Metabolic pathways - Knoellia sp. S7-12 (part 4 of 4)
KEGG pathway kno01100
Organism: Knoellia sp. S7-12 (Prokaryotes > Bacteria > Actinomycetota > Knoellia)
The steps and any description are KEGG's general ones. This genome's genes are matched to them by orthology.
Only part of this genome's gene assignments is listed here.

Further reactions
- Sinapyl alcohol <=> Syringyl lignin (R03919, EC 1.11.1.21). Catalysed by catalase-peroxidase: katG.
- Itaconate <=> Itaconyl-CoA. ATP + Itaconate + CoA <=> ADP + Orthophosphate + Itaconyl-CoA (R02404, EC 6.2.1.5). Catalysed by succinyl-CoA synthetase alpha subunit: sucD; succinyl-CoA synthetase beta subunit: sucC.
- 2-Deoxy-5-keto-D-gluconic acid 6-phosphate <=> 2-Deoxy-5-keto-D-gluconic acid. 2-Deoxy-5-keto-D-gluconic acid + ATP <=> 2-Deoxy-5-keto-D-gluconic acid 6-phosphate + ADP (R05661, EC 2.7.1.92). Catalysed by 5-dehydro-2-deoxygluconokinase: iolC (V6K52_19400).
- GDP <=> GTP. GTP + Pyruvate <=> GDP + Phosphoenolpyruvate (R00430, EC 2.7.1.40). Catalysed by pyruvate kinase: pyk.
- Guanine <=> GMP. GMP + Diphosphate <=> Guanine + 5-Phospho-alpha-D-ribose 1-diphosphate (R01229, EC 2.4.2.8). Catalysed by hypoxanthine phosphoribosyltransferase: hpt (V6K52_04255).
- Xanthine <=> Xanthosine 5'-phosphate. Xanthosine 5'-phosphate + Diphosphate <=> Xanthine + 5-Phospho-alpha-D-ribose 1-diphosphate (R02142, EC 2.4.2.8). Catalysed by hypoxanthine phosphoribosyltransferase: hpt.
- dGTP <=> dGMP. dGTP + H2O <=> dGMP + Diphosphate (R01855, EC 3.6.1.-). Catalysed by XTP/dITP diphosphohydrolase: rdgB (V6K52_07210).
- Tetrahydrofolate <=> 10-Formyltetrahydrofolate. 10-Formyltetrahydrofolate + H2O <=> Formate + Tetrahydrofolate (R00944, EC 3.5.1.10). Catalysed by formyltetrahydrofolate deformylase: purU (V6K52_06035).
- Tetrahydrofolate <=> 10-Formyltetrahydrofolate. L-Methionyl-tRNA + 10-Formyltetrahydrofolate <=> Tetrahydrofolate + N-Formylmethionyl-tRNA (R03940, EC 2.1.2.9). Catalysed by methionyl-tRNA formyltransferase: fmt (V6K52_09415).
- Tetrahydrofolate <=> 5,10-Methenyltetrahydrofolate. 5'-Phosphoribosylglycinamide + 5,10-Methenyltetrahydrofolate + H2O <=> 5'-Phosphoribosyl-N-formylglycinamide + Tetrahydrofolate (R04326, EC 2.1.2.2). Catalysed by phosphoribosylglycinamide formyltransferase 1: purN.
- Adenosine <=> Adenine. Adenosine + Orthophosphate <=> Adenine + alpha-D-Ribose 1-phosphate (R01561, EC 2.4.2.1). Catalysed by purine-nucleoside/S-methyl-5'-thioadenosine phosphorylase / adenosine deaminase: pgeF.
- dATP <=> dADP. dATP + Pyruvate <=> dADP + Phosphoenolpyruvate (R01138, EC 2.7.1.40). Catalysed by pyruvate kinase: pyk.
- dADP <=> dAMP. ATP + dAMP <=> ADP + dADP (R01547, EC 2.7.4.3). Catalysed by adenylate kinase: V6K52_05425.
- Cob(I)yrinate a,c diamide <=> Adenosyl cobyrinate a,c diamide. Cob(I)yrinate a,c diamide + ATP <=> Adenosyl cobyrinate a,c diamide + Triphosphate (R05220, EC 2.5.1.17). Catalysed by cob(I)alamin adenosyltransferase: cobO.
- IMP <=> Hypoxanthine. IMP + Diphosphate <=> Hypoxanthine + 5-Phospho-alpha-D-ribose 1-diphosphate (R01132, EC 2.4.2.8). Catalysed by hypoxanthine phosphoribosyltransferase: hpt.
- Dimethylallyl diphosphate <=> tRNA containing 6-isopentenyladenosine. Dimethylallyl diphosphate + tRNA adenine <=> Diphosphate + tRNA containing 6-isopentenyladenosine (R01122, EC 2.5.1.75). Catalysed by tRNA dimethylallyltransferase: miaA (V6K52_08215).
- 3-Methyl-2-oxobutanoic acid <=> [Dihydrolipoyllysine-residue (2-methylpropanoyl)transferase] S-(2-methylpropanoyl)dihydrolipoyllysine. 3-Methyl-2-oxobutanoic acid + Enzyme N6-(lipoyl)lysine <=> [Dihydrolipoyllysine-residue (2-methylpropanoyl)transferase] S-(2-methylpropanoyl)dihydrolipoyllysine + CO2 (R01701, EC 1.2.4.4). Catalysed by 2-oxoisovalerate dehydrogenase E1 component subunit alpha: pdhA.
- 2-Oxobutanoate <=> 2-(alpha-Hydroxypropyl)thiamine diphosphate. 2-Oxobutanoate + Thiamin diphosphate <=> 2-(alpha-Hydroxypropyl)thiamine diphosphate + CO2 (R10996, EC 1.2.4.4). Catalysed by 2-oxoisovalerate dehydrogenase E1 component subunit alpha: pdhA.
- 2-(alpha-Hydroxypropyl)thiamine diphosphate <=> Enzyme N6-(S-propyldihydrolipoyl)lysine. 2-(alpha-Hydroxypropyl)thiamine diphosphate + Enzyme N6-(lipoyl)lysine <=> Enzyme N6-(S-propyldihydrolipoyl)lysine + Thiamin diphosphate (R10997, EC 1.2.4.4). Catalysed by 2-oxoisovalerate dehydrogenase E1 component subunit alpha: pdhA.
- (S)-3-Methyl-2-oxopentanoic acid <=> [Dihydrolipoyllysine-residue (2-methylpropanoyl)transferase] S-(2-methylbutanoyl)dihydrolipoyllysine. (S)-3-Methyl-2-oxopentanoic acid + Enzyme N6-(lipoyl)lysine <=> [Dihydrolipoyllysine-residue (2-methylpropanoyl)transferase] S-(2-methylbutanoyl)dihydrolipoyllysine + CO2 (R04225, EC 1.2.4.4). Catalysed by 2-oxoisovalerate dehydrogenase E1 component subunit alpha: pdhA.
- alpha-D-Glucose <=> D-Fructose (R00878, EC 5.3.1.5). Catalysed by xylose isomerase: xylA (V6K52_16525).
- D-Fructose 1-phosphate <=> Glycerone phosphate. D-Fructose 1-phosphate <=> Glycerone phosphate + D-Glyceraldehyde (R02568, EC 4.1.2.13). Catalysed by fructose-bisphosphate aldolase, class II: fbaA.
- alpha-D-Glucose <=> beta-D-Glucose (R01602, EC 5.1.3.3). Catalysed by aldose 1-epimerase: V6K52_16420, V6K52_17215.
- beta-D-Glucose <=> beta-D-Glucose 6-phosphate. ATP + beta-D-Glucose <=> ADP + beta-D-Glucose 6-phosphate (R01600, EC 2.7.1.2). Catalysed by glucokinase: V6K52_00670.
- CTP <=> CMP. CTP + H2O <=> CMP + Diphosphate (R00515, EC 3.6.1.-). Catalysed by nucleoside triphosphate pyrophosphatase: V6K52_14755.
- CDP <=> CMP. ATP + CMP <=> ADP + CDP (R00512, EC 2.7.4.25). Catalysed by CMP/dCMP kinase: cmk (V6K52_10770).
- dCTP <=> dUTP. dCTP + H2O <=> dUTP + Ammonia (R02325, EC 3.5.4.13). Catalysed by dCTP deaminase: dcd (V6K52_01890).
- dUDP <=> dUMP. ATP + dUMP <=> ADP + dUDP (R02098, EC 2.7.4.9). Catalysed by dTMP kinase: tmk.
- L-Serine <=> 5,10-Methylenetetrahydromethanopterin. L-Serine + 5,6,7,8-Tetrahydromethanopterin <=> 5,10-Methylenetetrahydromethanopterin + Glycine + H2O (R09099, EC 2.1.2.1). Catalysed by glycine hydroxymethyltransferase: glyA.
- Chitobiose <=> N-Acetyl-D-glucosamine. Chitobiose + H2O <=> 2 N-Acetyl-D-glucosamine (R00022, EC 3.2.1.52). Catalysed by beta-N-acetylhexosaminidase: V6K52_14375, V6K52_15650; hexosaminidase: V6K52_15990.
- Uroporphyrinogen I <=> Coproporphyrinogen I. Uroporphyrinogen I <=> Coproporphyrinogen I + 4 CO2 (R04972, EC 4.1.1.37). Catalysed by uroporphyrinogen decarboxylase: hemE.
- Hydroxyproline <=> L-1-Pyrroline-3-hydroxy-5-carboxylate. Hydroxyproline + NAD+ <=> L-1-Pyrroline-3-hydroxy-5-carboxylate + NADH + H+ (R03291, EC 1.5.1.2). Catalysed by pyrroline-5-carboxylate reductase: proC.
- Hydroxyproline <=> L-1-Pyrroline-3-hydroxy-5-carboxylate. Hydroxyproline + NADP+ <=> L-1-Pyrroline-3-hydroxy-5-carboxylate + NADPH + H+ (R03293, EC 1.5.1.2). Catalysed by pyrroline-5-carboxylate reductase: proC.
- alpha-D-Ribose 1-phosphate <=> D-Ribose 5-phosphate (R01057, EC 5.4.2.2). Catalysed by phosphoglucomutase: pgm.
- UMP <=> UTP. UTP + H2O <=> UMP + Diphosphate (R00662, EC 3.6.1.-). Catalysed by nucleoside triphosphate pyrophosphatase: V6K52_14755.
- UMP <=> Uracil. UMP + Diphosphate <=> Uracil + 5-Phospho-alpha-D-ribose 1-diphosphate (R00966, EC 2.4.2.9). Catalysed by uracil phosphoribosyltransferase: upp (V6K52_02550); pyrimidine operon attenuation protein / uracil phosphoribosyltransferase: pyrR (V6K52_09315).
- Thiamin diphosphate <=> Thiamin monophosphate. Thiamin diphosphate + H2O <=> Thiamin monophosphate + Orthophosphate (R00615, EC 3.6.1.-). Catalysed by ribosome biogenesis GTPase / thiamine phosphate phosphatase: rsgA.
- Thiamin diphosphate <=> Thiamin triphosphate. Thiamin diphosphate + ADP <=> Thiamin triphosphate + AMP (R11319, EC 2.7.4.3). Catalysed by adenylate kinase: V6K52_05425.
- Links Ubiquinol and Ubiquinone. 2 Ubiquinol + Oxygen + 4 H+ <=> 2 Ubiquinone + 2 H2O + 4 H+ (R11325, EC 7.1.1.7). Catalysed by cytochrome bd ubiquinol oxidase subunit II: cydB (V6K52_01460).
- L-Homocysteine <=> L-Methionine. S-Methyl-L-methionine + L-Homocysteine <=> 2 L-Methionine (R11063, EC 2.1.1.10). Catalysed by homocysteine S-methyltransferase: mmuM (V6K52_06315).
- UDP-N-acetylmuramoyl-L-alanyl-gamma-D-glutamyl-meso-2,6-diaminopimelate <=> UDP-N-acetylmuramoyl-L-alanyl-D-glutamyl-6-carboxy-L-lysyl-D-alanyl-D-alanine. ATP + UDP-N-acetylmuramoyl-L-alanyl-gamma-D-glutamyl-meso-2,6-diaminopimelate + D-Alanyl-D-alanine <=> ADP + Orthophosphate + UDP-N-acetylmuramoyl-L-alanyl-D-glutamyl-6-carboxy-L-lysyl-D-alanyl-D-alanine (R04617, EC 6.3.2.10). Catalysed by UDP-N-acetylmuramoyl-tripeptide--D-alanyl-D-alanine ligase: murF (V6K52_12225).
- UDP-N-acetylmuramoyl-L-alanyl-D-glutamyl-6-carboxy-L-lysyl-D-alanyl-D-alanine <=> Undecaprenyl-diphospho-N-acetylmuramoyl-L-alanyl-D-glutamyl-meso-2,6-diaminopimeloyl-D-alanyl-D-alanine. UDP-N-acetylmuramoyl-L-alanyl-D-glutamyl-6-carboxy-L-lysyl-D-alanyl-D-alanine + di-trans,poly-cis-Undecaprenyl phosphate <=> UMP + Undecaprenyl-diphospho-N-acetylmuramoyl-L-alanyl-D-glutamyl-meso-2,6-diaminopimeloyl-D-alanyl-D-alanine (R05630, EC 2.7.8.13). Catalysed by phospho-N-acetylmuramoyl-pentapeptide-transferase: mraY (V6K52_10590), mraY (V6K52_12220).
- Undecaprenyl-diphospho-N-acetylmuramoyl-L-alanyl-D-glutamyl-meso-2,6-diaminopimeloyl-D-alanyl-D-alanine <=> Undecaprenyl-diphospho-N-acetylmuramoyl-(N-acetylglucosamine)-L-alanyl-D-glutamyl-meso-2,6-diaminopimeloyl-D-alanyl-D-alanine. Undecaprenyl-diphospho-N-acetylmuramoyl-L-alanyl-D-glutamyl-meso-2,6-diaminopimeloyl-D-alanyl-D-alanine + UDP-N-acetyl-alpha-D-glucosamine <=> Undecaprenyl-diphospho-N-acetylmuramoyl-(N-acetylglucosamine)-L-alanyl-D-glutamyl-meso-2,6-diaminopimeloyl-D-alanyl-D-alanine + UDP (R05032, EC 2.4.1.227). Catalysed by UDP-N-acetylglucosamine--N-acetylmuramyl-(pentapeptide) pyrophosphoryl-undecaprenol N-acetylglucosamine transferase: murG (V6K52_12205).
- D-Glucuronolactone <=> D-Glucarate. D-Glucuronolactone + NAD+ + 2 H2O <=> D-Glucarate + NADH + H+ (R02957, EC 1.2.1.3). Catalysed by aldehyde dehydrogenase (NAD+): V6K52_14925.
- L-Arabinose <=> L-Ribulose (R01761, EC 5.3.1.4). Catalysed by L-arabinose isomerase: araA (V6K52_17220).
- O-Succinyl-L-homoserine <=> 2-Oxobutanoate. O-Succinyl-L-homoserine + H2O <=> 2-Oxobutanoate + Succinate + Ammonia (R00999, EC 2.5.1.48). Catalysed by cystathionine gamma-synthase: V6K52_15770.
- O-Succinyl-L-homoserine <=> L-Homocysteine. O-Succinyl-L-homoserine + Hydrogen sulfide <=> L-Homocysteine + Succinate (R01288, EC 2.5.1.48). Catalysed by cystathionine gamma-synthase: V6K52_15770.
- Toluate <=> cis-1,2-Dihydroxy-4-methylcyclohexa-3,5-diene-1-carboxylate. Toluate + Oxygen + NADPH + H+ <=> cis-1,2-Dihydroxy-4-methylcyclohexa-3,5-diene-1-carboxylate + NADP+ (R05291, EC 1.14.12.-). Catalysed by benzoate/toluate 1,2-dioxygenase subunit alpha: benA; benzoate/toluate 1,2-dioxygenase subunit beta: benB.
- Indole-3-acetaldehyde <=> Indole-3-acetate. Indole-3-acetaldehyde + NAD+ + H2O <=> Indole-3-acetate + NADH + H+ (R02678, EC 1.2.1.3). Catalysed by aldehyde dehydrogenase (NAD+): V6K52_14925.
- 3-Hydroxyanthranilate <=> Cinnavalininate. 2 3-Hydroxyanthranilate + 4 Oxygen <=> Cinnavalininate + 2 Superoxide + 2 Hydrogen peroxide + 2 H+ (R02670, EC 1.11.1.21). Catalysed by catalase-peroxidase: katG.
- Nicotinate D-ribonucleotide <=> Deamino-NAD+. Deamino-NAD+ + H2O <=> AMP + Nicotinate D-ribonucleotide (R03004, EC 3.6.1.22). Catalysed by NAD+ diphosphatase: nudC (V6K52_06105).
- NAD+ <=> NADP+. NADPH + NAD+ + H+ <=> NADP+ + NADH + H+ (R13176, EC 7.1.1.1). Catalysed by proton-translocating NAD(P)+ transhydrogenase subunit beta: pntB (V6K52_02525).
- dGDP <=> dGTP. dGTP + Pyruvate <=> dGDP + Phosphoenolpyruvate (R01858, EC 2.7.1.40). Catalysed by pyruvate kinase: pyk.
- dGDP <=> dGMP. ATP + dGMP <=> ADP + dGDP (R02090, EC 2.7.4.8). Catalysed by guanylate kinase: gmk.
- dCDP <=> dCMP. ATP + dCMP <=> ADP + dCDP (R01665, EC 2.7.4.25). Catalysed by CMP/dCMP kinase: cmk.
- Links Enzyme N6-(lipoyl)lysine + 4-Methyl-2-oxopentanoate and [Dihydrolipoyllysine-residue (2-methylpropanoyl)transferase] S-(3-methylbutanoyl)dihydrolipoyllysine. 4-Methyl-2-oxopentanoate + Enzyme N6-(lipoyl)lysine <=> [Dihydrolipoyllysine-residue (2-methylpropanoyl)transferase] S-(3-methylbutanoyl)dihydrolipoyllysine + CO2 (R01702, EC 1.2.4.4). Catalysed by 2-oxoisovalerate dehydrogenase E1 component subunit alpha: pdhA.
- L-Alanine <=> Pyruvate. L-Alanine + NAD+ + H2O <=> Pyruvate + Ammonia + NADH + H+ (R00396, EC 1.4.1.1). Catalysed by alanine dehydrogenase: ald (V6K52_10805).
- L-Alanine <=> D-Alanine (R00401, EC 5.1.1.1). Catalysed by alanine racemase: alr (V6K52_15680).
- (1R,6S)-1,6-Dihydroxycyclohexa-2,4-diene-1-carboxylate <=> Benzoate. Benzoate + NADPH + H+ + Oxygen <=> (1R,6S)-1,6-Dihydroxycyclohexa-2,4-diene-1-carboxylate + NADP+ (R05622, EC 1.14.12.10). Catalysed by benzoate/toluate 1,2-dioxygenase subunit alpha: benA; benzoate/toluate 1,2-dioxygenase subunit beta: benB.
- Indole <=> L-Tryptophan. L-Serine + Indole <=> L-Tryptophan + H2O (R00674, EC 4.2.1.20). Catalysed by tryptophan synthase alpha chain: trpA.
- Pyridoxal phosphate <=> Pyridoxamine phosphate. Pyridoxamine phosphate + H2O + Oxygen <=> Pyridoxal phosphate + Ammonia + Hydrogen peroxide (R00277, EC 1.4.3.5). Catalysed by pyridoxamine 5'-phosphate oxidase: pdxH.
- Pyridoxamine phosphate <=> Pyridoxamine. ATP + Pyridoxamine <=> ADP + Pyridoxamine phosphate (R02493, EC 2.7.1.35). Catalysed by pyridoxine kinase: pdxY.
- Thymine <=> Thymidine. Thymidine + Orthophosphate <=> Thymine + 2-Deoxy-D-ribose 1-phosphate (R01570, EC 2.4.2.4). Catalysed by thymidine phosphorylase: V6K52_14985.
- dTTP <=> dTMP. dTTP + H2O <=> dTMP + Diphosphate (R11323, EC 3.6.1.-). Catalysed by nucleoside triphosphate pyrophosphatase: V6K52_14755.
- 3-Hydroxypimeloyl-CoA <=> 3-Oxopimeloyl-CoA. 3-Hydroxypimeloyl-CoA + NAD+ <=> 3-Oxopimeloyl-CoA + NADH + H+ (R05305, EC 1.1.1.35). Catalysed by 3-hydroxyacyl-CoA dehydrogenase / enoyl-CoA hydratase / 3-hydroxybutyryl-CoA epimerase: V6K52_02165.
- ADP-glucose <=> alpha-Maltose 1-phosphate. ADP-glucose + D-Glucose 1-phosphate <=> ADP + alpha-Maltose 1-phosphate (R11530, EC 2.4.1.342). Catalysed by alpha-maltose-1-phosphate synthase: glgA (V6K52_10145).
- Starch <=> Dextrin. Starch <=> Dextrin + Maltose (R02112, EC 3.2.1.1). Catalysed by maltose alpha-D-glucosyltransferase / alpha-amylase: treS (V6K52_06670).
- Maltodextrin <=> Maltose. Maltodextrin + H2O <=> Maltose (R11262, EC 3.2.1.1). Catalysed by maltose alpha-D-glucosyltransferase / alpha-amylase: treS.
- Maltose <=> alpha,alpha-Trehalose (R01557, EC 5.4.99.16). Catalysed by maltose alpha-D-glucosyltransferase / alpha-amylase: treS.
- Maltose <=> D-Glucose. Amylose + n D-Glucose <=> n Maltose (R05196, EC 2.4.1.25). Catalysed by 4-alpha-glucanotransferase: malQ.
- dTDP-3-amino-2,3,6-trideoxy-C-methyl-D-erythro-hexopyranos-4-ulose <=> dTDP-L-4-oxovancosamine (R06628, EC 5.1.3.-). Catalysed by 5-epimerase: rfbC.
- Propanoate <=> Propanoyl-CoA. ATP + Propanoate + CoA <=> AMP + Diphosphate + Propanoyl-CoA (R00925, EC 6.2.1.1). Catalysed by acetyl-CoA synthetase: acs.
- 4-Aminobutyraldehyde <=> 4-Aminobutanoate. 4-Aminobutyraldehyde + NADP+ + H2O <=> 4-Aminobutanoate + NADPH + H+ (R01986, EC 1.2.1.3). Catalysed by aldehyde dehydrogenase (NAD+): V6K52_14925.
- 4-Aminobutyraldehyde <=> 4-Aminobutanoate. 4-Aminobutyraldehyde + NAD+ + H2O <=> 4-Aminobutanoate + NADH + H+ (R02549, EC 1.2.1.3). Catalysed by aldehyde dehydrogenase (NAD+): V6K52_14925.
- L-Glutamate 5-semialdehyde <=> L-Glutamate. L-Glutamate 5-semialdehyde + NAD+ + H2O <=> L-Glutamate + NADH + H+ (R00245, EC 1.2.1.88). Catalysed by 1-pyrroline-5-carboxylate dehydrogenase: pruA.
- D-Galactose <=> D-Tagatose (R13545, EC 5.3.1.4). Catalysed by L-arabinose isomerase: araA.
- sn-Glycerol 3-phosphate <=> Glycerol. ATP + Glycerol <=> ADP + sn-Glycerol 3-phosphate (R00847, EC 2.7.1.30). Catalysed by glycerol kinase: glpK (V6K52_12090).
- Globotriaosylceramide <=> Globoside. H2O + Globoside <=> N-Acetyl-D-galactosamine + Globotriaosylceramide (R05963, EC 3.2.1.52). Catalysed by hexosaminidase: V6K52_15990.
- GM3 <=> GM2. GM2 + H2O <=> GM3 + N-Acetyl-D-galactosamine (R06004, EC 3.2.1.52). Catalysed by hexosaminidase: V6K52_15990.
- CDP-diacylglycerol <=> Phosphatidylglycerophosphate. CDP-diacylglycerol + sn-Glycerol 3-phosphate <=> CMP + Phosphatidylglycerophosphate (R01801, EC 2.7.8.5). Catalysed by CDP-diacylglycerol---glycerol-3-phosphate 3-phosphatidyltransferase: pgsA (V6K52_08115).
- CDP-diacylglycerol + Phosphatidylglycerol <=> Cardiolipin. Phosphatidylglycerol + CDP-diacylglycerol <=> Cardiolipin + CMP (R02030, EC 2.7.8.41). Catalysed by cardiolipin synthase (CMP-forming): V6K52_10725.
- D-Glucose 6-phosphate <=> D-Glucose. ATP + D-Glucose <=> ADP + D-Glucose 6-phosphate (R00299, EC 2.7.1.2). Catalysed by glucokinase: V6K52_00670.
- Lactosylceramide sulfate <=> Gangliotriaosylceramide-II3 sulfate. Gangliotriaosylceramide-II3 sulfate + H2O <=> Lactosylceramide sulfate + N-Acetyl-D-galactosamine (R12963, EC 3.2.1.52). Catalysed by hexosaminidase: V6K52_15990.
- Cys-Gly <=> Glycine + L-Cysteine. Cys-Gly + H2O <=> L-Cysteine + Glycine (R00899, EC 3.4.11.1, 3.4.11.2). Catalysed by leucyl aminopeptidase: V6K52_05895; aminopeptidase N: pepN (V6K52_04930), pepN (V6K52_07455).
- R-S-Cysteinylglycine <=> S-Substituted L-cysteine. R-S-Cysteinylglycine + H2O <=> S-Substituted L-cysteine + Glycine (R04951, EC 3.4.11.1, 3.4.11.2). Catalysed by leucyl aminopeptidase: V6K52_05895; aminopeptidase N: pepN.
- Glutathione disulfide <=> Glutathione. Hydrogen peroxide + 2 Glutathione <=> Glutathione disulfide + 2 H2O (R00274, EC 1.11.1.9). Catalysed by glutathione peroxidase: V6K52_00695.
- 4-Hydroxy-2-oxoglutarate <=> Glyoxylate. 4-Hydroxy-2-oxoglutarate <=> Pyruvate + Glyoxylate (R00470, EC 4.1.3.42). Catalysed by 2-dehydro-3-deoxyphosphogluconate aldolase / (4S)-4-hydroxy-2-oxoglutarate aldolase: eda.
- L-Asparagine <=> L-Aspartate. ATP + L-Aspartate + L-Glutamine + H2O <=> AMP + Diphosphate + L-Asparagine + L-Glutamate (R00578, EC 6.3.5.4). Catalysed by asparagine synthase (glutamine-hydrolysing): asnB (V6K52_15500).
- ITP <=> IMP. ITP + H2O <=> IMP + Diphosphate (R00720, EC 3.6.1.66). Catalysed by XTP/dITP diphosphohydrolase: rdgB.
- ITP <=> IDP. ATP + IDP <=> ADP + ITP (R00722, EC 2.7.4.6). Catalysed by nucleoside-diphosphate kinase: ndk.
- D-Xylose <=> D-Xylulose (R01432, EC 5.3.1.5). Catalysed by xylose isomerase: xylA.
- Cob(I)alamin <=> Cobamide coenzyme. ATP + Cob(I)alamin <=> Triphosphate + Cobamide coenzyme (R01492, EC 2.5.1.17). Catalysed by cob(I)alamin adenosyltransferase: cobO.
- Pyridoxal <=> Pyridoxamine. Pyridoxamine + H2O + Oxygen <=> Pyridoxal + Ammonia + Hydrogen peroxide (R01710, EC 1.4.3.5). Catalysed by pyridoxamine 5'-phosphate oxidase: pdxH.
- Pyridoxal <=> Pyridoxine. Pyridoxine + Oxygen <=> Pyridoxal + Hydrogen peroxide (R01711, EC 1.4.3.5). Catalysed by pyridoxamine 5'-phosphate oxidase: pdxH.
- O-Acetyl-L-homoserine <=> L-Homocysteine. O-Acetyl-L-homoserine + Thiosulfate + Thioredoxin + H+ <=> L-Homocysteine + Sulfite + Thioredoxin disulfide + Acetate (R02026). Catalysed by cystathionine gamma-synthase: V6K52_15770.
- Imidazole-4-acetaldehyde <=> Imidazole-4-acetate. Imidazole-4-acetaldehyde + NAD+ + H2O <=> Imidazole-4-acetate + NADH + H+ (R04065, EC 1.2.1.3). Catalysed by aldehyde dehydrogenase (NAD+): V6K52_14925.
- Nicotinamide D-ribonucleotide <=> NAD+. NAD+ + H2O <=> AMP + Nicotinamide D-ribonucleotide (R00103, EC 3.6.1.22). Catalysed by NAD+ diphosphatase: nudC.
- Nicotinamide D-ribonucleotide <=> NAD+. ATP + Nicotinamide D-ribonucleotide <=> Diphosphate + NAD+ (R00137, EC 2.7.7.18). Catalysed by nicotinate-nucleotide adenylyltransferase: nadD.
- Deoxyuridine <=> Uracil. Deoxyuridine + Orthophosphate <=> Uracil + 2-Deoxy-D-ribose 1-phosphate (R02484, EC 2.4.2.4). Catalysed by thymidine phosphorylase: V6K52_14985.
- 2-Deoxy-D-ribose 5-phosphate <=> D-Glyceraldehyde 3-phosphate. 2-Deoxy-D-ribose 5-phosphate <=> D-Glyceraldehyde 3-phosphate + Acetaldehyde (R01066, EC 4.1.2.4). Catalysed by deoxyribose-phosphate aldolase: deoC (V6K52_14920).
- UDP-N-acetylmuramoyl-L-alanine <=> UDP-N-acetylmuramoyl-L-alanyl-D-glutamate. ATP + UDP-N-acetylmuramoyl-L-alanine + D-Glutamate <=> ADP + Orthophosphate + UDP-N-acetylmuramoyl-L-alanyl-D-glutamate (R02783, EC 6.3.2.9). Catalysed by UDP-N-acetylmuramoylalanine--D-glutamate ligase: murD (V6K52_12215).
- UDP-N-acetylmuramoyl-L-alanyl-gamma-D-glutamyl-L-lysine <=> UDPMurNAc(oyl-L-Ala-D-gamma-Glu-L-Lys-D-Ala-D-Ala). ATP + UDP-N-acetylmuramoyl-L-alanyl-gamma-D-glutamyl-L-lysine + D-Alanyl-D-alanine <=> ADP + Orthophosphate + UDPMurNAc(oyl-L-Ala-D-gamma-Glu-L-Lys-D-Ala-D-Ala) (R04573, EC 6.3.2.10). Catalysed by UDP-N-acetylmuramoyl-tripeptide--D-alanyl-D-alanine ligase: murF.
- UDPMurNAc(oyl-L-Ala-D-gamma-Glu-L-Lys-D-Ala-D-Ala) <=> MurAc(oyl-L-Ala-D-gamma-Glu-L-Lys-D-Ala-D-Ala)-diphospho-undecaprenol. UDPMurNAc(oyl-L-Ala-D-gamma-Glu-L-Lys-D-Ala-D-Ala) + di-trans,poly-cis-Undecaprenyl phosphate <=> UMP + MurAc(oyl-L-Ala-D-gamma-Glu-L-Lys-D-Ala-D-Ala)-diphospho-undecaprenol (R05629, EC 2.7.8.13). Catalysed by phospho-N-acetylmuramoyl-pentapeptide-transferase: mraY.
- MurAc(oyl-L-Ala-D-gamma-Glu-L-Lys-D-Ala-D-Ala)-diphospho-undecaprenol <=> Undecaprenyl-diphospho-N-acetylmuramoyl-(N-acetylglucosamine)-L-alanyl-gamma-D-glutamyl-L-lysyl-D-alanyl-D-alanine. MurAc(oyl-L-Ala-D-gamma-Glu-L-Lys-D-Ala-D-Ala)-diphospho-undecaprenol + UDP-N-acetyl-alpha-D-glucosamine <=> Undecaprenyl-diphospho-N-acetylmuramoyl-(N-acetylglucosamine)-L-alanyl-gamma-D-glutamyl-L-lysyl-D-alanyl-D-alanine + UDP (R05662, EC 2.4.1.227). Catalysed by UDP-N-acetylglucosamine--N-acetylmuramyl-(pentapeptide) pyrophosphoryl-undecaprenol N-acetylglucosamine transferase: murG.
- XTP <=> Xanthosine 5'-phosphate. XTP + H2O <=> Xanthosine 5'-phosphate + Diphosphate (R02720, EC 3.6.1.66). Catalysed by XTP/dITP diphosphohydrolase: rdgB.
- Pantetheine <=> Pantetheine 4'-phosphate. ATP + Pantetheine <=> ADP + Pantetheine 4'-phosphate (R02971, EC 2.7.1.33). Catalysed by type I pantothenate kinase: coaA.
- UDP-N-acetylmuramoyl-L-alanine <=> UDP-N-acetylmuramate. ATP + UDP-N-acetylmuramate + L-Alanine <=> ADP + Orthophosphate + UDP-N-acetylmuramoyl-L-alanine (R03193, EC 6.3.2.8). Catalysed by UDP-N-acetylmuramate--alanine ligase: murC (V6K52_12200).
- O-Acetyl-L-homoserine <=> L-Cystathionine. O-Acetyl-L-homoserine + L-Cysteine <=> L-Cystathionine + Acetate (R03217, EC 2.5.1.48). Catalysed by cystathionine gamma-synthase: V6K52_15770.
- 4-Trimethylammoniobutanal <=> 4-Trimethylammoniobutanoate. 4-Trimethylammoniobutanal + NAD+ + H2O <=> 4-Trimethylammoniobutanoate + NADH + H+ (R03283, EC 1.2.1.3). Catalysed by aldehyde dehydrogenase (NAD+): V6K52_14925.
- Carbamate <=> Carbamoyl phosphate. ATP + Carbamate <=> ADP + Carbamoyl phosphate (R01395, EC 6.3.5.5). Catalysed by carbamoyl-phosphate synthase large subunit: carB; carbamoyl-phosphate synthase small subunit: carA.
- Glutaminyl-tRNA <=> L-Glutamyl-tRNA(Gln). Glutaminyl-tRNA + L-Glutamate + Orthophosphate + ADP <=> L-Glutamyl-tRNA(Gln) + L-Glutamine + ATP + H2O (R03905, EC 6.3.5.7). Catalysed by aspartyl-tRNA(Asn)/glutamyl-tRNA(Gln) amidotransferase subunit A: gatA (V6K52_14020); aspartyl-tRNA(Asn)/glutamyl-tRNA(Gln) amidotransferase subunit B: gatB (V6K52_14015); aspartyl-tRNA(Asn)/glutamyl-tRNA(Gln) amidotransferase subunit C: gatC (V6K52_14025).
- 3-Hydroxyisovaleryl-CoA <=> 3-Methylcrotonyl-CoA. 3-Hydroxyisovaleryl-CoA <=> 3-Methylcrotonyl-CoA + H2O (R04137, EC 4.2.1.17). Catalysed by 3-hydroxyacyl-CoA dehydrogenase / enoyl-CoA hydratase / 3-hydroxybutyryl-CoA epimerase: V6K52_02165.
- Globoside <=> alpha-D-Galactosyl-(1->4)-beta-D-galactosyl-(1->4)-beta-D-glucosyl-(1<->1)-ceramide. alpha-D-Galactosyl-(1->4)-beta-D-galactosyl-(1->4)-beta-D-glucosyl-(1<->1)-ceramide + N-Acetyl-D-galactosamine <=> Globoside + H2O (R04184, EC 3.2.1.52). Catalysed by hexosaminidase: V6K52_15990.
- (2S,3S)-3-Hydroxy-2-methylbutanoyl-CoA <=> 2-Methylacetoacetyl-CoA. (2S,3S)-3-Hydroxy-2-methylbutanoyl-CoA + NAD+ <=> 2-Methylacetoacetyl-CoA + NADH + H+ (R04203, EC 1.1.1.35). Catalysed by 3-hydroxyacyl-CoA dehydrogenase / enoyl-CoA hydratase / 3-hydroxybutyryl-CoA epimerase: V6K52_02165.
- (2S,3S)-3-Hydroxy-2-methylbutanoyl-CoA <=> 2-Methylbut-2-enoyl-CoA. (2S,3S)-3-Hydroxy-2-methylbutanoyl-CoA <=> 2-Methylbut-2-enoyl-CoA + H2O (R04204, EC 4.2.1.17). Catalysed by 3-hydroxyacyl-CoA dehydrogenase / enoyl-CoA hydratase / 3-hydroxybutyryl-CoA epimerase: V6K52_02165.
- N-Acetyl-D-galactosaminyl-(N-acetylneuraminyl)-D-galactosyl-D-glucosylceramide <=> GM3. N-Acetyl-D-galactosaminyl-(N-acetylneuraminyl)-D-galactosyl-D-glucosylceramide + H2O <=> GM3 + N-Acetyl-D-galactosamine (R04586, EC 3.2.1.52). Catalysed by hexosaminidase: V6K52_15990.
- 5-Hydroxyindoleacetaldehyde <=> 5-Hydroxyindoleacetate. 5-Hydroxyindoleacetaldehyde + NAD+ + H2O <=> 5-Hydroxyindoleacetate + H+ + NADH (R04903, EC 1.2.1.3). Catalysed by aldehyde dehydrogenase (NAD+): V6K52_14925.
- L-Selenocysteine <=> L-Selenocystathionine. O-Phosphorylhomoserine + L-Selenocysteine <=> L-Selenocystathionine + Orthophosphate (R04944, EC 2.5.1.48). Catalysed by cystathionine gamma-synthase: V6K52_15770.
- Selenohomocysteine <=> L-Selenomethionine. Selenohomocysteine + 5-Methyltetrahydropteroyltri-L-glutamate <=> L-Selenomethionine + Tetrahydropteroyltri-L-glutamate (R09365, EC 2.1.1.13). Catalysed by 5-methyltetrahydrofolate--homocysteine methyltransferase: metH.
- L-Selenomethionine <=> Selenomethionyl-tRNA(Met). ATP + L-Selenomethionine + tRNA(Met) <=> AMP + Diphosphate + Selenomethionyl-tRNA(Met) (R04773, EC 6.1.1.10). Catalysed by methionyl-tRNA synthetase: metG (V6K52_16025).
- L-Selenocysteine <=> L-Selenocystathionine. O-Succinyl-L-homoserine + L-Selenocysteine <=> L-Selenocystathionine + Succinate (R04946, EC 2.5.1.48). Catalysed by cystathionine gamma-synthase: V6K52_15770.
- GA2 <=> Lactosylceramide. GA2 + H2O <=> Lactosylceramide + N-Acetyl-D-galactosamine (R03492, EC 3.2.1.52). Catalysed by hexosaminidase: V6K52_15990.
- trans-3-Chloroacrylic acid <=> trans-3-Chloroallyl aldehyde. trans-3-Chloroallyl aldehyde + H2O <=> trans-3-Chloroacrylic acid + 2 H+ (R05237, EC 1.2.1.3). Catalysed by aldehyde dehydrogenase (NAD+): V6K52_14925.
- cis-3-Chloroacrylic acid <=> cis-3-Chloroallyl aldehyde. cis-3-Chloroallyl aldehyde + H2O <=> cis-3-Chloroacrylic acid + 2 H+ (R05238, EC 1.2.1.3). Catalysed by aldehyde dehydrogenase (NAD+): V6K52_14925.
- Chloroacetic acid <=> Chloroacetaldehyde. Chloroacetaldehyde + NAD+ + H2O <=> Chloroacetic acid + NADH + H+ (R05286, EC 1.2.1.3). Catalysed by aldehyde dehydrogenase (NAD+): V6K52_14925.
- Chloroacetic acid <=> Glycolate. Chloroacetic acid + H2O <=> Glycolate + Hydrochloric acid (R05287, EC 3.8.1.2). Catalysed by 2-haloacid dehalogenase: V6K52_02295.
- 2-Fluorobenzoate <=> 2-Fluorocyclohexadiene-cis,cis-1,2-diol-1-carboxylate. 2-Fluorobenzoate + NADH + H+ + Oxygen <=> 2-Fluorocyclohexadiene-cis,cis-1,2-diol-1-carboxylate + NAD+ (R08100, EC 1.14.12.10). Catalysed by benzoate/toluate 1,2-dioxygenase subunit alpha: benA; benzoate/toluate 1,2-dioxygenase subunit beta: benB.
- 3-Fluorobenzoate <=> 5-Fluorocyclohexadiene-cis,cis-1,2-diol-1-carboxylate. 3-Fluorobenzoate + NADH + H+ + Oxygen <=> 5-Fluorocyclohexadiene-cis,cis-1,2-diol-1-carboxylate + NAD+ (R08109, EC 1.14.12.10). Catalysed by benzoate/toluate 1,2-dioxygenase subunit alpha: benA; benzoate/toluate 1,2-dioxygenase subunit beta: benB.
- 4-Fluorocatechol <=> 3-Fluoro-cis,cis-muconate. 4-Fluorocatechol + Oxygen <=> 3-Fluoro-cis,cis-muconate (R08115, EC 1.13.11.1). Catalysed by catechol 1,2-dioxygenase: catA.
- 4-Fluorobenzoate <=> 4-Fluorocyclohexadiene-cis,cis-1,2-diol-1-carboxylate. 4-Fluorobenzoate + NADH + H+ + Oxygen <=> 4-Fluorocyclohexadiene-cis,cis-1,2-diol-1-carboxylate + NAD+ (R08110, EC 1.14.12.10). Catalysed by benzoate/toluate 1,2-dioxygenase subunit alpha: benA; benzoate/toluate 1,2-dioxygenase subunit beta: benB.
- (S)-2-Aminobutanoate <=> 2-Oxobutanoate. (S)-2-Aminobutanoate + 2-Oxoglutarate <=> 2-Oxobutanoate + L-Glutamate (R10991, EC 2.6.1.42). Catalysed by branched-chain amino acid aminotransferase: V6K52_11075.
- Bilirubin <=> Biliverdin. Bilirubin + Oxidised coenzyme F420-(gamma-Glu)n <=> Biliverdin + Reduced coenzyme F420-(gamma-Glu)n (R12481, EC 1.3.98.-). Catalysed by F420H(2)-dependent biliverdin reductase: V6K52_00140.
- Acyl-[acyl-carrier protein] + Malonyl-[acyl-carrier protein] <=> 3-Oxoacyl-[acyl-carrier protein] + CO2 + Acyl-carrier protein (R02768, EC 2.3.1.179). Catalysed by 3-oxoacyl-[acyl-carrier-protein] synthase II: fabF.

Other genes on the map
- atpB (V6K52_06460): F-type H+-transporting ATPase subunit a [K02108]
- atpA (V6K52_06480): F-type H+/Na+-transporting ATPase subunit alpha [K02111; EC 7.1.2.2, 7.2.2.1]
- atpD (V6K52_06490): F-type H+/Na+-transporting ATPase subunit beta [K02112; EC 7.1.2.2, 7.2.2.1]
- V6K52_06495: F0F1 ATP synthase subunit epsilon [K02114]
- ctaD (V6K52_11875): cytochrome c oxidase subunit I [K02274; EC 7.1.1.9]
- coxB (V6K52_11880): cytochrome c oxidase subunit II [K02275; EC 7.1.1.9]
- V6K52_12235: penicillin-binding protein 2 [K03587; EC 3.4.16.4]
- mrdA (V6K52_07780): penicillin-binding protein 2 [K05515; EC 3.4.16.4]
- V6K52_10595: M15 family metallopeptidase [K07260; EC 3.4.17.14]
- V6K52_19300: ferredoxin reductase [K22770]

Modules complete in this genome
- Valine/isoleucine biosynthesis, pyruvate => valine / 2-oxobutanoate => isoleucine (M00019)
- Serine biosynthesis, glycerate-3P => serine (M00020)
- Cysteine biosynthesis, serine => cysteine (M00021)
- Histidine biosynthesis, PRPP => histidine (M00026)
- Ornithine biosynthesis, glutamate => ornithine (M00028)
- De novo purine biosynthesis, PRPP + glutamine => IMP (M00048)
- Adenine ribonucleotide biosynthesis, IMP => ADP,ATP (M00049)
- Citrate cycle, first carbon oxidation, oxaloacetate => 2-oxoglutarate (M00010)
- Citrate cycle, second carbon oxidation, 2-oxoglutarate => oxaloacetate (M00011)
- Glycolysis, core module involving three-carbon compounds (M00002)
- Gluconeogenesis, oxaloacetate => fructose-6P (M00003)
- Pentose phosphate pathway, oxidative phase, glucose-6P => ribulose-5P (M00006)
- Pentose phosphate pathway, non-oxidative phase, fructose-6P => ribose-5P (M00007)
- Entner-Doudoroff pathway, glucose-6P => glyceraldehyde-3P + pyruvate (M00008)
- Proline biosynthesis, glutamate => proline (M00015)
- Lysine biosynthesis, succinyl-DAP pathway, aspartate => lysine (M00016)
- Coenzyme A biosynthesis, pantothenate => CoA (M00120)
- C5 isoprenoid biosynthesis, non-mevalonate pathway (M00096)
- Cytochrome c oxidase, prokaryotes (M00155)
- UDP-Glc biosynthesis, Glc => UDP-Glc (M00549)
- Glycine cleavage system (M00621)
- Dissimilatory nitrate reduction, nitrate => ammonia (M00530)
- Isoleucine biosynthesis, threonine => 2-oxobutanoate => isoleucine (M00570)
- F-type ATPase, prokaryotes and chloroplasts (M00157)
- Leucine biosynthesis, 2-oxoisovalerate => 2-oxoisocaproate (M00432)
- Pyruvate oxidation, pyruvate => acetyl-CoA (M00307)
- beta-Oxidation (M00087)
- Phosphatidylethanolamine (PE) biosynthesis, PA => PS => PE (M00093)
- Arginine biosynthesis, ornithine => arginine (M00844)
- Lipoic acid biosynthesis, plants and bacteria, octanoyl-ACP => dihydrolipoyl-E2/H (M00881)
- Proline metabolism (M00972)
- UDP-GlcNAc biosynthesis, prokaryotes, Fru-6P => UDP-GlcNAc (M00909)
- Pyridoxal phosphate biosynthesis, R5P + glyceraldehyde-3P + glutamine => pyridoxal-P (M00916)
- UDP-MurNAc biosynthesis, Fru-6P => UDP-MurNAc (M00995)
- Ornithine-ammonia cycle (M00978)
- UDP-ManNAcA biosynthesis, UDP-GlcNAc => UDP-ManNAcA (M01014)
- GDP-Man biosynthesis, Fru-6P => GDP-Man (M01000)
